Valine, leucine, and isoleucine metabolism in an organism or community that the file does not name
Subsystem of ZS_bin_17_pep (JianfengLiu1/Biohydrogen_GEMs_iMeta), a genome-scale metabolic model of an organism or community that the file does not name. It holds 5 reactions and 4 genes.
The model file names no subsystems; reactions are grouped by the subsystem or pathway that their identifiers have in BiGG, VMH, KEGG or MetaCyc, so a group may be only a fragment of its pathway.

1. Isoleucine transaminase, EC 2.6.1.42
   2-Oxoglutarate + L-Isoleucine <=> (S)-3-Methyl-2-oxopentanoate + L-Glutamate  (cytosol)
   Genes: ZS_bin_17_GM000560 or ZS_bin_17_GM001151

2. Leucine transaminase, EC 2.6.1.42, 2.6.1.6, 2.6.1.67
   2-Oxoglutarate + L-Leucine <=> 4-Methyl-2-oxopentanoate + L-Glutamate  (cytosol)
   Genes: ZS_bin_17_GM000560 or ZS_bin_17_GM001151

3. Valine transaminase, EC 2.6.1.42, 2.6.1.6
   2-Oxoglutarate + L-Valine <=> 3-Methyl-2-oxobutanoate + L-Glutamate  (cytosol)
   Genes: ZS_bin_17_GM000560 or ZS_bin_17_GM001151

4. MB2CFO
   FAD + 2-methylbutanoyl-CoA => Trans-2-Methylbut-2-enoyl-CoA + FADH2 + 4 H+  (cytosol)
   Genes: ZS_bin_17_GM001458

5. L-threonine deaminase, EC 4.3.1.19
   L-Threonine => 2-Oxobutanoate + Ammonium  (cytosol)
   Genes: ZS_bin_17_GM000142